2024856.0 (lanl/friendlyNets): Nicotinate and nicotinamide metabolism
Organism: Roseibacillus sp.
14 reactions and 11 genes.
The model file names no subsystems; reactions are grouped by the subsystem or pathway that their identifiers have in BiGG, VMH, KEGG or MetaCyc, so a group may be only a fragment of its pathway.

1. Nicotinamide ribonucleotide phosphohydrolase (rxn01670_c0), EC 3.1.3.5
   Nicotinamide ribonucleotide + H2O -> N-Ribosylnicotinamide + Phosphate  (cytosol)
   Genes: MCH2065173.1 or MCH2064809.1

2. N-Ribosylnicotinamide:orthophosphate ribosyltransferase (rxn01646_c0), EC 2.4.2.1
   Phosphate + N-Ribosylnicotinamide <-> Nicotinamide + H+ + Ribose 1-phosphate  (cytosol)
   Genes: MCH2063604.1

3. Nicotinate D-ribonucleoside:orthophosphate ribosyltransferase (rxn01647_c0), EC 2.4.2.1
   Phosphate + Nicotinate D-ribonucleoside <-> Niacin + H+ + Ribose 1-phosphate  (cytosol)
   Genes: MCH2063604.1

4. Nicotinate D-ribonucleotide:diphosphate phosphoribosyltransferase (rxn01265_c0), EC 2.4.2.11
   PRPP + Niacin -> PPi + Nicotinate ribonucleotide  (cytosol)

5. Nicotinate D-ribonucleotide phosphohydrolase (rxn02400_c0), EC 3.1.3.5
   Nicotinate ribonucleotide + H2O -> Nicotinate D-ribonucleoside + Phosphate  (cytosol)
   Genes: MCH2065173.1 or MCH2064809.1

6. nicotinate D-ribonucleoside ribohydrolase (rxn39982_c0)
   H2O + Nicotinate D-ribonucleoside -> H+ + D-Ribose + Niacin  (cytosol)

7. Nicotinamide-D-ribonucleotide amidohydrolase (rxn01669_c0), EC 3.5.1.42
   H2O + Nicotinamide ribonucleotide <-> NH3 + Nicotinate ribonucleotide  (cytosol)
   Genes: MCH2062099.1

8. NADPH:NAD+ oxidoreductase (B-specific) (rxn00083_c0), EC 1.6.1.1, 1.6.1.2, 1.6.1.3
   NAD + NADPH <-> NADH + NADP  (cytosol)
   Genes: MCH2063059.1 or MCH2063060.1 or MCH2063060.1

9. ATP:NAD+ 2'-phosphotransferase (rxn00077_c0), EC 2.7.1.23
   ATP + NAD -> NADP + ADP + H+  (cytosol)
   Genes: MCH2063521.1

10. L-aspartate:oxygen oxidoreductase (rxn00338_c0), EC 1.4.3.16
   O2 + L-Aspartate -> H2O2 + H+ + Iminoaspartate  (cytosol)
   Genes: MCH2063116.1

11. glycerone phosphate:iminosuccinate alkyltransferase (cyclizing) (rxn02988_c0), EC 2.5.1.72
   Glycerone-phosphate + Iminoaspartate -> Quinolinate + 2 H2O + Phosphate  (cytosol)
   Genes: MCH2062093.1

12. Nicotinate-nucleotide:pyrophosphate phosphoribosyltransferase (carboxylating) (rxn02402_c0), EC 2.4.2.19
   H+ + PRPP + Quinolinate -> CO2 + PPi + Nicotinate ribonucleotide  (cytosol)
   Genes: MCH2062272.1

13. deamido-NAD+:ammonia ligase (AMP-forming) (rxn00138_c0), EC 6.3.1.5, 6.3.5.1
   Deamido-NAD + ATP + NH3 -> NAD + PPi + AMP + 2 H+  (cytosol)
   Genes: MCH2062741.1

14. ATP:nicotinamide-nucleotide adenylyltransferase (rxn00105_c0), EC 2.7.7.1, 2.7.7.18
   ATP + Nicotinamide ribonucleotide -> NAD + PPi  (cytosol)